Valine, leucine and isoleucine degradation in an organism or community that the file does not name
Subsystem of 1496.3078.PATRIC.KEGGprot.bhi (csbl/cdifficile_diet_interactions), a genome-scale metabolic model of an organism or community that the file does not name. It holds 6 reactions and 3 genes.
The model file names no subsystems; reactions are grouped by the subsystem or pathway that their identifiers have in BiGG, VMH, KEGG or MetaCyc, so a group may be only a fragment of its pathway.
Identifiers like psyt:DSAG12_01122 are KEGG genes, often of other species, which seem to stand in for this genome's matching genes.

- Isovaleryl-CoA + FAD <=> Dimethylacryloyl-CoA + FADH2 in the cytosol. Isovaleryl-Coa Dehydrogenase (EC 1.3.8.4, 1.3.99.10, 1.3.99.3), encoded by psyt:DSAG12_01122.
- 3-Oxo-2-methylpropanoate + H2O + NAD <=> Methylmalonate + NADH + 2 H+ in the cytosol. (S)-Methylmalonate semialdehyde:NAD+ oxidoreductase (EC 1.2.1.3), encoded by cdc:CD196_2070.
- 4MOP + TPP + H+ <=> 3-Methyl-1-hydroxybutyl-TPP + CO2 in the cytosol. 3-methyl-2-oxobutanoate dehydrogenase, 4-Methyl-2-oxopentanoate transforming (EC 1.2.4.4), encoded by vbs:EGM51_15505.
- TPP + H+ + 3MOP <=> 2-Methyl-1-hydroxybutyl-TPP + CO2 in the cytosol. 3-methyl-2-oxobutanoate dehydrogenase, 3-Methyl-2-oxopentanoate transforming (EC 1.2.4.4), encoded by vbs:EGM51_15505.
- 2-Methyl-1-hydroxypropyl-TPP + Lipoamide <=> TPP + S-(2-Methylpropionyl)-dihydrolipoamide in the cytosol. 3-methyl-2-oxobutanoate dehydrogenase, 2-Methyl-1-hydroxypropyl-ThPP transforming (EC 1.2.4.4), encoded by vbs:EGM51_15505.
- TPP + H+ + 3-Methyl-2-oxobutanoate <=> CO2 + 2-Methyl-1-hydroxypropyl-TPP in the cytosol. 3-methyl-2-oxobutanoate dehydrogenase (EC 1.2.4.4), encoded by vbs:EGM51_15505.